EMBL GEMs Parabacteroides distasonis ATCC 8503: Pyruvate metabolism
Organism: Parabacteroides distasonis ATCC 8503
7 reactions and 11 genes.
The model file names no subsystems; reactions are grouped by the subsystem or pathway that their identifiers have in BiGG, VMH, KEGG or MetaCyc, so a group may be only a fragment of its pathway.

1. Acetate kinase, EC 2.7.2.15
   Acetate + ATP ⇌ Acetyl phosphate + ADP  (cytosol)
   Genes: WP_005859763.1

2. Phosphotransacetylase, EC 2.3.1.8
   Acetyl-CoA + Phosphate ⇌ Acetyl phosphate + CoA  (cytosol)
   Genes: WP_009016811.1

3. Aldose reductase (acetol)
   Acetol + H+ + NADPH → (S)-Propane-1,2-diol + NADP+  (cytosol)

4. D-lactate dehydrogenase, EC 1.1.1.28
   D-Lactate + NAD+ ⇌ H+ + NADH + Pyruvate  (cytosol)
   Genes: WP_005857013.1

5. Pyruvate formate lyase, EC 2.3.1.54
   CoA + Pyruvate → Acetyl-CoA + Formate  (cytosol)
   Genes: WP_011967300.1 or (WP_005857448.1 and WP_011966618.1) or (pflA [WP_005867396_1] and WP_011967300.1)

6. Pyruvate flavodoxin oxidoreductase, EC 1.2.7.-, 1.2.7.1
   CoA + H+ + Pyruvate + Flavodoxin (oxidized) - obsolete → Acetyl-CoA + CO2 + Flavodoxin (reduced) - obsolete  (cytosol)
   Genes: WP_005860958.1 and WP_011965922.1

7. Oxaloacetate decarboxylase, EC 4.1.1.3
   H+ + Oxaloacetate → CO2 + Pyruvate  (cytosol)
   Genes: WP_011966555.1 or (FQN59_RS14360 [WP_005861516_1] and WP_011966555.1)

Genes: WP_005859763.1, WP_005857013.1, WP_011966555.1, FQN59_RS14360, WP_011967300.1, WP_005857448.1, WP_011966618.1, pflA, WP_005860958.1, WP_011965922.1, WP_009016811.1